One subsystem of model (SysBioChalmers/EnzymeConstrained_humanModels), a genome-scale metabolic model of Homo sapiens: 15 reactions and 22 genes.

1. HMR_4315, EC 1.1.1.14
   D-glucitol + NAD+ ⇌ fructose + H+ + NADH  (cytosol)
   Genes: SORD

2. HMR_4319, EC 2.7.1.1
   ATP + fructose → ADP + fructose-6-phosphate + H+  (cytosol)
   Genes: HKDC1 or HK1 or HK2
   Evidence: PMID 16906315, 7061426, 7150652, 8717435

3. HMR_4297, EC 2.7.1.105
   ATP + fructose-6-phosphate → ADP + fructose-2,6-bisphosphate + H+  (cytosol)
   Genes: PFKFB4 or PFKFB2 or PFKFB3
   Evidence: PMID 7506254, 7688733

4. HMR_4706, EC 3.1.3.46, 3.1.3.11
   fructose-2,6-bisphosphate + H2O → fructose-6-phosphate + Pi  (cytosol)
   Genes: TIGAR or PFKFB4 or PFKFB2 or PFKFB3
   Evidence: PMID 11245921, 12379646, 15170386, 15581487, 16316985, 2837207

5. HMR_4383, EC 5.3.1.8
   fructose-6-phosphate ⇌ mannose-6-phosphate  (cytosol)
   Genes: MPI
   Evidence: PMID 10571009, 12231825, 15033941, 2085314, 7702210, 8381960

6. HMR_4385, EC 5.4.2.8
   mannose-6-phosphate → mannose-1-phosphate  (cytosol)
   Genes: POLR3H or PMM1 or ENSG00000140650
   Evidence: PMID 10593562, 12889654, 15361947

7. HMR_4386, EC 2.7.7.22, 2.7.7.13
   GDP + H+ + mannose-1-phosphate → GDP-mannose + Pi  (cytosol)
   Genes: GMPPA or RNF123 or GMPPB or AMIGO3
   Evidence: PMID 13876695

8. HMR_4399, EC 4.2.1.47
   GDP-mannose → GDP-4-dehydro-6-deoxy-D-mannose + H2O  (cytosol)
   Genes: GMDS
   Evidence: PMID 9893952

9. HMR_4400, EC 1.1.1.271
   GDP-4-dehydro-6-deoxy-D-mannose + H+ + NADH → GDP-L-fucose + NAD+  (cytosol)
   Genes: GFUS
   Evidence: PMID 10410995, 2428310, 9603974

10. HMR_4401, EC 2.7.7.30
   GDP-L-fucose + PPi ⇌ GTP + H+ + L-fucose-1-phosphate  (cytosol)
   Genes: FPGT
   Evidence: PMID 5646162, 6251080

11. HMR_4402, EC 2.7.1.52
   6-deoxy-L-galactose + ATP ⇌ ADP + H+ + L-fucose-1-phosphate  (cytosol)
   Genes: FCSK
   Evidence: PMID 12056818, 12413479

12. HMR_8768, EC 1.1.1.271
   GDP-4-dehydro-6-deoxy-D-mannose + H+ + NADPH → GDP-L-fucose + NADP+  (cytosol)
   Genes: GFUS

13. HMR_4387, EC 2.7.7.13
   GTP + H+ + mannose-1-phosphate → GDP-mannose + PPi  (cytosol)
   Genes: GMPPA or GMPPB or AMIGO3
   Evidence: PMID 10025667, 8549746, 9451026

14. HMR_4316, EC 1.1.1.21
   D-glucitol + NADP+ ⇌ glucose + H+ + NADPH  (cytosol)
   Genes: AKR1B1 or AKR1B10

15. HMR_4490, EC 2.7.1.1
   ATP + mannose → ADP + H+ + mannose-6-phosphate  (cytosol)
   Genes: HKDC1 or HK1 or HK2
   Evidence: PMID 16906315, 7061426, 7150652, 8717435

Subsystem: Fructose and mannose metabolism